# De Novo Triacylglycerol Biosynthesis TG(20:3(5Z,8Z,11Z)/22:6(4Z,7Z,10Z,13Z,16Z,19Z)/22:6(4Z,7Z,10Z,13Z,16Z,19Z)) (SMP0023398, PW024273)

Organism: Homo sapiens
Category: Metabolic

## Summary
A triglyceride (TG, triacylglycerol, TAG, or triacylglyceride) is an ester derived from glycerol and three fatty acids. Triglycerides are the main constituents of body fat in humans and other animals, as well as vegetable fat. They are also present in the blood to enable the bidirectional transference of adipose fat and blood glucose from the liver, and are a major component of human skin oils. (Wikipedia) De novo biosynthesis of triglycerides is also known as the phosphatidic acid pathway, and it is mainly associated with the liver and adipose tissue. All membrane-localized enzymes are coloured dark green in the image. First, dihydroxyacetone phosphate (or glycerone phosphate) from glycolysis is used by the cytosolic enzyme glycerol-3-phosphate dehydrogenase [NAD(+)] to synthesize sn-glycerol 3-phosphate. Second, the mitochondrial outer membrane enzyme glycerol-3-phosphate acyltransferase esterifies an acyl-group to the sn-1 position of sn-glycerol 3-phosphate to form 1-acyl-sn-glycerol 3-phosphate (lysophosphatidic acid or LPA). The next three steps are localized to the endoplasmic reticulum membrane. The enzyme 1-acyl-sn-glycerol-3-phosphate acyltransferase converts LPA into phosphatidic acid (1,2-diacyl-sn-glycerol 3-phosphate) by esterifying an acyl-group to the sn-2 position of the glycerol backbone. Next, magnesium-dependent phosphatidate phosphatase catalyzes the conversion of phosphatidic acid into diacylglycerol. Last, the enzyme diacylglycerol O-acyltransferase synthesizes triacylglycerol from diacylglycerol and a fatty acyl-CoA.

## Proteins
Glycerol-3-phosphate acyltransferase 1, mitochondrial (GPAM, Q9HCL2); Glycerol-3-phosphate dehydrogenase [NAD(+)], cytoplasmic (GPD1, P21695); 1-acyl-sn-glycerol-3-phosphate acyltransferase alpha (AGPAT1, Q99943); Diacylglycerol O-acyltransferase 1 (DGAT1, O75907); Phosphatidate phosphatase LPIN1 (LPIN1, Q14693)

## Metabolites
Coenzyme A; DG(20:3(5Z,8Z,11Z)/22:6(4Z,7Z,10Z,13Z,16Z,19Z)/0:0); Dihydroxyacetone phosphate; Docosahexaenoyl-CoA; Glycerol 3-phosphate; Hydrogen Ion; LPA(20:3(5Z,8Z,11Z)/0:0); Meadoyl-CoA; NAD; NADH; PA(20:3(5Z,8Z,11Z)/22:6(4Z,7Z,10Z,13Z,16Z,19Z)); Phosphate; TG(20:3(5Z,8Z,11Z)/22:6(4Z,7Z,10Z,13Z,16Z,19Z)/22:6(4Z,7Z,10Z,13Z,16Z,19Z)); Water

## Reactions and transport
1. NADH + Dihydroxyacetone phosphate + Hydrogen Ion => NAD + Glycerol 3-phosphate; catalysed by Glycerol-3-phosphate dehydrogenase [NAD(+)], cytoplasmic (GPD1)
2. Meadoyl-CoA + Glycerol 3-phosphate => Coenzyme A + LPA(20:3(5Z,8Z,11Z)/0:0); catalysed by Glycerol-3-phosphate acyltransferase 1, mitochondrial (GPAM)
3. Docosahexaenoyl-CoA + LPA(20:3(5Z,8Z,11Z)/0:0) => Coenzyme A + PA(20:3(5Z,8Z,11Z)/22:6(4Z,7Z,10Z,13Z,16Z,19Z)); catalysed by 1-acyl-sn-glycerol-3-phosphate acyltransferase alpha (AGPAT1)
4. PA(20:3(5Z,8Z,11Z)/22:6(4Z,7Z,10Z,13Z,16Z,19Z)) + Water => DG(20:3(5Z,8Z,11Z)/22:6(4Z,7Z,10Z,13Z,16Z,19Z)/0:0) + Phosphate; catalysed by Phosphatidate phosphatase LPIN1 (LPIN1)
5. DG(20:3(5Z,8Z,11Z)/22:6(4Z,7Z,10Z,13Z,16Z,19Z)/0:0) + Docosahexaenoyl-CoA => Coenzyme A + TG(20:3(5Z,8Z,11Z)/22:6(4Z,7Z,10Z,13Z,16Z,19Z)/22:6(4Z,7Z,10Z,13Z,16Z,19Z)); catalysed by Diacylglycerol O-acyltransferase 1 (DGAT1)

## Linked pathways
Glycolysis via Dihydroxyacetone phosphate

## References
PMID 18238778, PMID 21873652, PMID 16214399, PMID 8944226, PMID 24549054, PMID 7772607, PMID 14702039, PMID 17974005